Metabolic pathways - Salmonella enterica subsp. enterica serovar Typhimurium var. 5- CFSAN001921 (part 2 of 10)
KEGG pathway setc01100
Organism: Salmonella enterica subsp. enterica serovar Typhimurium var. 5- CFSAN001921 (Prokaryotes > Bacteria > Enterobacteria > Salmonella)
Derived from the reference map by orthology, which does not show that the pathway is active here.

Citrate cycle (TCA cycle, Krebs cycle) (module M00009, complete in this genome)
3. Isocitrate <=> 2-Oxoglutarate. Isocitrate + NADP+ <=> Oxalosuccinate + NADPH + H+ (R01899, EC 1.1.1.42). Catalysed by isocitrate dehydrogenase: CFSAN001921_10980. Then: Oxalosuccinate <=> 2-Oxoglutarate + CO2 (R00268, EC 1.1.1.42). Catalysed by isocitrate dehydrogenase: CFSAN001921_10980. Alternatively: Isocitrate + NADP+ <=> 2-Oxoglutarate + CO2 + NADPH + H+ (R00267, EC 1.1.1.42). Catalysed by isocitrate dehydrogenase: CFSAN001921_10980.
4. 2-Oxoglutarate + Enzyme N6-(lipoyl)lysine => [Dihydrolipoyllysine-residue succinyltransferase] S-succinyldihydrolipoyllysine. 2-Oxoglutarate + Thiamin diphosphate <=> 3-Carboxy-1-hydroxypropyl-ThPP + CO2 (R00621, EC 1.2.4.2). Catalysed by 2-oxoglutarate dehydrogenase E1 component: CFSAN001921_13355. Then: 3-Carboxy-1-hydroxypropyl-ThPP + Enzyme N6-(lipoyl)lysine <=> [Dihydrolipoyllysine-residue succinyltransferase] S-succinyldihydrolipoyllysine + Thiamin diphosphate (R03316, EC 1.2.4.2). Catalysed by 2-oxoglutarate dehydrogenase E1 component: CFSAN001921_13355. Alternatively: 2-Oxoglutarate + Enzyme N6-(lipoyl)lysine <=> [Dihydrolipoyllysine-residue succinyltransferase] S-succinyldihydrolipoyllysine + CO2 (R01700, EC 1.2.4.2). Catalysed by 2-oxoglutarate dehydrogenase E1 component: CFSAN001921_13355.
5. [Dihydrolipoyllysine-residue succinyltransferase] S-succinyldihydrolipoyllysine => Succinyl-CoA + Enzyme N6-(dihydrolipoyl)lysine. Succinyl-CoA + Enzyme N6-(dihydrolipoyl)lysine <=> CoA + [Dihydrolipoyllysine-residue succinyltransferase] S-succinyldihydrolipoyllysine (R02570, EC 2.3.1.61). Catalysed by 2-oxoglutarate dehydrogenase E2 component (dihydrolipoamide succinyltransferase): CFSAN001921_13350.
6. Enzyme N6-(dihydrolipoyl)lysine <=> Enzyme N6-(lipoyl)lysine. Enzyme N6-(dihydrolipoyl)lysine + NAD+ <=> Enzyme N6-(lipoyl)lysine + NADH + H+ (R07618, EC 1.8.1.4). Catalysed by dihydrolipoyl dehydrogenase: CFSAN001921_16645.
7. Succinyl-CoA <=> Succinate. ATP + Succinate + CoA <=> ADP + Orthophosphate + Succinyl-CoA (R00405, EC 6.2.1.5). Catalysed by succinyl-CoA synthetase alpha subunit: CFSAN001921_13340; succinyl-CoA synthetase beta subunit: sucC (CFSAN001921_13345).
8. Succinate <=> Fumarate. Quinone + Succinate <=> Hydroquinone + Fumarate (R02164, EC 1.3.5.1). Catalysed by succinate dehydrogenase flavoprotein subunit: sdhA (CFSAN001921_13365); succinate dehydrogenase iron-sulfur subunit: sdhB (CFSAN001921_13360); succinate dehydrogenase cytochrome b subunit: sdhC (CFSAN001921_13375); succinate dehydrogenase membrane anchor subunit: sdhD (CFSAN001921_13370); succinate dehydrogenase flavoprotein subunit: CFSAN001921_18700; succinate dehydrogenase iron-sulfur subunit: CFSAN001921_18705; succinate dehydrogenase subunit C: CFSAN001921_18710; succinate dehydrogenase subunit D: CFSAN001921_18715.
9. Fumarate <=> (S)-Malate. (S)-Malate <=> Fumarate + H2O (R01082, EC 4.2.1.2). Catalysed by fumarate hydratase D: CFSAN001921_10210; fumarate hydratase, class I: CFSAN001921_09800, CFSAN001921_18905; fumarate hydratase subunit alpha: CFSAN001921_13215; fumarate hydratase subunit beta: CFSAN001921_13220; fumarate hydratase, class II: fumC (CFSAN001921_09795).
10. (S)-Malate <=> Oxaloacetate. (S)-Malate + NAD+ <=> Oxaloacetate + NADH + H+ (R00342, EC 1.1.1.37). Catalysed by malate dehydrogenase: CFSAN001921_00195.

Valine/isoleucine biosynthesis, pyruvate => valine / 2-oxobutanoate => isoleucine (module M00019, complete in this genome)
1. Pyruvate <=> (S)-2-Acetolactate. (S)-2-Acetolactate + CO2 <=> 2 Pyruvate (R00226, EC 2.2.1.6). Catalysed by acetolactate synthase I/II/III large subunit: CFSAN001921_16845, CFSAN001921_20920, CFSAN001921_21460; acetolactate synthase I/III small subunit: ilvH (CFSAN001921_16840), CFSAN001921_21465; acetolactate synthase II small subunit: ilvM (CFSAN001921_20915).
2. (S)-2-Acetolactate <=> 3-Hydroxy-3-methyl-2-oxobutanoic acid (R05071, EC 1.1.1.86). Catalysed by ketol-acid reductoisomerase: CFSAN001921_20880.
3. 3-Hydroxy-3-methyl-2-oxobutanoic acid => (R)-2,3-Dihydroxy-3-methylbutanoate. (R)-2,3-Dihydroxy-3-methylbutanoate + NADP+ <=> 3-Hydroxy-3-methyl-2-oxobutanoic acid + NADPH + H+ (R04440, EC 1.1.1.86). Catalysed by ketol-acid reductoisomerase: CFSAN001921_20880.
Alternative to steps 2-3: (S)-2-Acetolactate => (R)-2,3-Dihydroxy-3-methylbutanoate. (R)-2,3-Dihydroxy-3-methylbutanoate + NADP+ <=> (S)-2-Acetolactate + NADPH + H+ (R04439, EC 1.1.1.86). Catalysed by ketol-acid reductoisomerase: CFSAN001921_20880.
4. (R)-2,3-Dihydroxy-3-methylbutanoate <=> 3-Methyl-2-oxobutanoic acid. (R)-2,3-Dihydroxy-3-methylbutanoate <=> 3-Methyl-2-oxobutanoic acid + H2O (R04441, EC 4.2.1.9). Catalysed by dihydroxy-acid dehydratase: CFSAN001921_20905, CFSAN001921_22790.
5. 3-Methyl-2-oxobutanoic acid <=> L-Valine. L-Valine + 2-Oxoglutarate <=> 3-Methyl-2-oxobutanoic acid + L-Glutamate (R01214, EC 2.6.1.42). Catalysed by branched-chain amino acid aminotransferase: CFSAN001921_20910.
6. New starting compound: 2-Oxobutanoate <=> (S)-2-Aceto-2-hydroxybutanoate. Pyruvate + 2-Oxobutanoate <=> (S)-2-Aceto-2-hydroxybutanoate + CO2 (R08648, EC 2.2.1.6). Catalysed by acetolactate synthase I/II/III large subunit: CFSAN001921_16845, CFSAN001921_20920, CFSAN001921_21460; acetolactate synthase I/III small subunit: ilvH, CFSAN001921_21465; acetolactate synthase II small subunit: ilvM.
7. (S)-2-Aceto-2-hydroxybutanoate <=> (R)-3-Hydroxy-3-methyl-2-oxopentanoate (R05069, EC 1.1.1.86). Catalysed by ketol-acid reductoisomerase: CFSAN001921_20880.
8. (R)-3-Hydroxy-3-methyl-2-oxopentanoate => (R)-2,3-Dihydroxy-3-methylpentanoate. (R)-2,3-Dihydroxy-3-methylpentanoate + NADP+ <=> (R)-3-Hydroxy-3-methyl-2-oxopentanoate + NADPH + H+ (R05068, EC 1.1.1.86). Catalysed by ketol-acid reductoisomerase: CFSAN001921_20880.
9. (R)-2,3-Dihydroxy-3-methylpentanoate <=> (S)-3-Methyl-2-oxopentanoic acid. (R)-2,3-Dihydroxy-3-methylpentanoate <=> (S)-3-Methyl-2-oxopentanoic acid + H2O (R05070, EC 4.2.1.9). Catalysed by dihydroxy-acid dehydratase: CFSAN001921_20905, CFSAN001921_22790.
10. (S)-3-Methyl-2-oxopentanoic acid <=> L-Isoleucine. L-Isoleucine + 2-Oxoglutarate <=> (S)-3-Methyl-2-oxopentanoic acid + L-Glutamate (R02199, EC 2.6.1.42). Catalysed by branched-chain amino acid aminotransferase: CFSAN001921_20910.

Heme biosynthesis, plants and bacteria, glutamate => heme (module M00121, complete in this genome)
1. L-Glutamate <=> L-Glutamyl-tRNA(Glu). tRNA(Glu) + L-Glutamate + ATP <=> L-Glutamyl-tRNA(Glu) + Diphosphate + AMP (R05578, EC 6.1.1.17). Catalysed by glutamyl-tRNA synthetase: gltX (CFSAN001921_04700).
2. L-Glutamyl-tRNA(Glu) <=> (S)-4-Amino-5-oxopentanoate. L-Glutamyl-tRNA(Glu) + NADPH + H+ <=> (S)-4-Amino-5-oxopentanoate + tRNA(Glu) + NADP+ (R04109, EC 1.2.1.70). Catalysed by glutamyl-tRNA reductase: hemA (CFSAN001921_08200).
3. (S)-4-Amino-5-oxopentanoate <=> 5-Aminolevulinate. 5-Aminolevulinate <=> (S)-4-Amino-5-oxopentanoate (R02272, EC 5.4.3.8). Catalysed by glutamate-1-semialdehyde 2,1-aminomutase: CFSAN001921_16395.
4. 5-Aminolevulinate <=> Porphobilinogen. 2 5-Aminolevulinate <=> Porphobilinogen + 2 H2O (R00036, EC 4.2.1.24). Catalysed by porphobilinogen synthase: CFSAN001921_15185.
5. Porphobilinogen <=> Hydroxymethylbilane. 4 Porphobilinogen + H2O <=> Hydroxymethylbilane + 4 Ammonia (R00084, EC 2.5.1.61). Catalysed by hydroxymethylbilane synthase: hemC (CFSAN001921_20740).
6. Hydroxymethylbilane <=> Uroporphyrinogen III. Hydroxymethylbilane <=> Uroporphyrinogen III + H2O (R03165, EC 4.2.1.75). Catalysed by uroporphyrinogen-III synthase: hemD (CFSAN001921_20745).
7. Uroporphyrinogen III <=> Coproporphyrinogen III. Uroporphyrinogen III <=> Coproporphyrinogen III + 4 CO2 (R03197, EC 4.1.1.37). Catalysed by uroporphyrinogen decarboxylase: hemE (CFSAN001921_19595).
8. Coproporphyrinogen III <=> Protoporphyrinogen IX. Coproporphyrinogen III + Oxygen <=> Protoporphyrinogen IX + 2 CO2 + 2 H2O (R03220, EC 1.3.3.3). Catalysed by coproporphyrinogen III oxidase: CFSAN001921_04510. Alternatively: Coproporphyrinogen III + 2 S-Adenosyl-L-methionine <=> Protoporphyrinogen IX + 2 CO2 + 2 L-Methionine + 2 5'-Deoxyadenosine (R06895, EC 1.3.98.3). Catalysed by oxygen-independent coproporphyrinogen III oxidase: CFSAN001921_20380, CFSAN001921_20415.
9. Protoporphyrinogen IX <=> Protoporphyrin. Protoporphyrinogen IX + 3 Quinone <=> Protoporphyrin + 3 Hydroquinone (R09489, EC 1.3.5.3). Catalysed by menaquinone-dependent protoporphyrinogen oxidase: hemG (CFSAN001921_20495).
10. Protoporphyrin <=> Heme. Protoporphyrin + Fe2+ <=> Heme + 2 H+ (R00310, EC 4.98.1.1). Catalysed by protoporphyrin/coproporphyrin ferrochelatase: CFSAN001921_14590.

Histidine biosynthesis, PRPP => histidine (module M00026, complete in this genome)
1. 5-Phospho-alpha-D-ribose 1-diphosphate <=> 1-(5-Phospho-D-ribosyl)-ATP. 1-(5-Phospho-D-ribosyl)-ATP + Diphosphate <=> ATP + 5-Phospho-alpha-D-ribose 1-diphosphate (R01071, EC 2.4.2.17). Catalysed by ATP phosphoribosyltransferase: hisG (CFSAN001921_06430).
2. 1-(5-Phospho-D-ribosyl)-ATP <=> Phosphoribosyl-AMP. 1-(5-Phospho-D-ribosyl)-ATP + H2O <=> Phosphoribosyl-AMP + Diphosphate (R04035, EC 3.6.1.31). Catalysed by phosphoribosyl-AMP cyclohydrolase / phosphoribosyl-ATP pyrophosphohydrolase: CFSAN001921_06395.
3. Phosphoribosyl-AMP <=> 5-(5-Phospho-D-ribosylaminoformimino)-1-(5-phosphoribosyl)-imidazole-4-carboxamide. Phosphoribosyl-AMP + H2O <=> 5-(5-Phospho-D-ribosylaminoformimino)-1-(5-phosphoribosyl)-imidazole-4-carboxamide (R04037, EC 3.5.4.19). Catalysed by phosphoribosyl-AMP cyclohydrolase / phosphoribosyl-ATP pyrophosphohydrolase: CFSAN001921_06395.
4. 5-(5-Phospho-D-ribosylaminoformimino)-1-(5-phosphoribosyl)-imidazole-4-carboxamide <=> N-(5'-Phospho-D-1'-ribulosylformimino)-5-amino-1-(5''-phospho-D-ribosyl)-4-imidazolecarboxamide (R04640, EC 5.3.1.16). Catalysed by phosphoribosylformimino-5-aminoimidazole carboxamide ribotide isomerase: CFSAN001921_06405.
5. N-(5'-Phospho-D-1'-ribulosylformimino)-5-amino-1-(5''-phospho-D-ribosyl)-4-imidazolecarboxamide <=> D-erythro-1-(Imidazol-4-yl)glycerol 3-phosphate. N-(5'-Phospho-D-1'-ribulosylformimino)-5-amino-1-(5''-phospho-D-ribosyl)-4-imidazolecarboxamide + L-Glutamine <=> D-erythro-1-(Imidazol-4-yl)glycerol 3-phosphate + 1-(5'-Phosphoribosyl)-5-amino-4-imidazolecarboxamide + L-Glutamate (R04558, EC 4.3.2.10). Catalysed by imidazole glycerol-phosphate synthase subunit HisF: CFSAN001921_06400; imidazole glycerol-phosphate synthase subunit HisH: hisH (CFSAN001921_06410).
6. D-erythro-1-(Imidazol-4-yl)glycerol 3-phosphate <=> 3-(Imidazol-4-yl)-2-oxopropyl phosphate. D-erythro-1-(Imidazol-4-yl)glycerol 3-phosphate <=> 3-(Imidazol-4-yl)-2-oxopropyl phosphate + H2O (R03457, EC 4.2.1.19). Catalysed by imidazoleglycerol-phosphate dehydratase / histidinol-phosphatase: CFSAN001921_06415.
7. 3-(Imidazol-4-yl)-2-oxopropyl phosphate <=> L-Histidinol phosphate. L-Histidinol phosphate + 2-Oxoglutarate <=> 3-(Imidazol-4-yl)-2-oxopropyl phosphate + L-Glutamate (R03243, EC 2.6.1.9). Catalysed by histidinol-phosphate aminotransferase: CFSAN001921_06420.
8. L-Histidinol phosphate <=> L-Histidinol. L-Histidinol phosphate + H2O <=> L-Histidinol + Orthophosphate (R03013, EC 3.1.3.15). Catalysed by imidazoleglycerol-phosphate dehydratase / histidinol-phosphatase: CFSAN001921_06415.
9. L-Histidinol <=> L-Histidinal. L-Histidinol + NAD+ <=> L-Histidinal + NADH + H+ (R03012, EC 1.1.1.23). Catalysed by histidinol dehydrogenase: hisD (CFSAN001921_06425).
10. L-Histidinal <=> L-Histidine. L-Histidinal + H2O + NAD+ <=> L-Histidine + NADH + H+ (R01163, EC 1.1.1.23). Catalysed by histidinol dehydrogenase: hisD.

KDO2-lipid A biosynthesis, Raetz pathway, LpxL-LpxM type (module M00060, complete in this genome)
1. UDP-N-acetyl-alpha-D-glucosamine <=> UDP-3-O-(3-hydroxytetradecanoyl)-N-acetylglucosamine. (3R)-3-Hydroxytetradecanoyl-[acyl-carrier protein] + UDP-N-acetyl-alpha-D-glucosamine <=> Acyl-carrier protein + UDP-3-O-(3-hydroxytetradecanoyl)-N-acetylglucosamine (R04567, EC 2.3.1.129). Catalysed by UDP-N-acetylglucosamine acyltransferase: CFSAN001921_16265.
2. UDP-3-O-(3-hydroxytetradecanoyl)-N-acetylglucosamine <=> UDP-3-O-(3-hydroxytetradecanoyl)-D-glucosamine. UDP-3-O-(3-hydroxytetradecanoyl)-N-acetylglucosamine + H2O <=> UDP-3-O-(3-hydroxytetradecanoyl)-D-glucosamine + Acetate (R04587, EC 3.5.1.108). Catalysed by UDP-3-O-[3-hydroxymyristoyl] N-acetylglucosamine deacetylase: lpxC (CFSAN001921_16750).
3. UDP-3-O-(3-hydroxytetradecanoyl)-D-glucosamine <=> UDP-2,3-bis(3-hydroxytetradecanoyl)glucosamine. UDP-3-O-(3-hydroxytetradecanoyl)-D-glucosamine + (3R)-3-Hydroxytetradecanoyl-[acyl-carrier protein] <=> UDP-2,3-bis(3-hydroxytetradecanoyl)glucosamine + Acyl-carrier protein (R04550, EC 2.3.1.191). Catalysed by UDP-3-O-[3-hydroxymyristoyl] glucosamine N-acyltransferase: lpxD (CFSAN001921_16275).
4. UDP-2,3-bis(3-hydroxytetradecanoyl)glucosamine <=> Lipid X. UDP-2,3-bis(3-hydroxytetradecanoyl)glucosamine + H2O <=> UMP + Lipid X (R04549, EC 3.6.1.54). Catalysed by UDP-2,3-diacylglucosamine hydrolase: CFSAN001921_14355.
5. UDP-2,3-bis(3-hydroxytetradecanoyl)glucosamine + Lipid X <=> Lipid A disaccharide. UDP-2,3-bis(3-hydroxytetradecanoyl)glucosamine + Lipid X <=> UDP + Lipid A disaccharide (R04606, EC 2.4.1.182). Catalysed by lipid-A-disaccharide synthase: lpxB (CFSAN001921_16260).
6. Lipid A disaccharide <=> 2,3,2'3'-Tetrakis(3-hydroxytetradecanoyl)-D-glucosaminyl-1,6-beta-D-glucosamine 1,4'-bisphosphate. ATP + Lipid A disaccharide <=> ADP + 2,3,2'3'-Tetrakis(3-hydroxytetradecanoyl)-D-glucosaminyl-1,6-beta-D-glucosamine 1,4'-bisphosphate (R04657, EC 2.7.1.130). Catalysed by tetraacyldisaccharide 4'-kinase: lpxK (CFSAN001921_12280).
7. 2,3,2'3'-Tetrakis(3-hydroxytetradecanoyl)-D-glucosaminyl-1,6-beta-D-glucosamine 1,4'-bisphosphate <=> 3-Deoxy-D-manno-octulosonyl-lipid IV(A). 2,3,2'3'-Tetrakis(3-hydroxytetradecanoyl)-D-glucosaminyl-1,6-beta-D-glucosamine 1,4'-bisphosphate + CMP-3-deoxy-D-manno-octulosonate <=> 3-Deoxy-D-manno-octulosonyl-lipid IV(A) + CMP (R04658, EC 2.4.99.12). Catalysed by 3-deoxy-D-manno-octulosonic-acid transferase: CFSAN001921_21825.
8. 3-Deoxy-D-manno-octulosonyl-lipid IV(A) <=> KDO2-lipid IVA. 3-Deoxy-D-manno-octulosonyl-lipid IV(A) + CMP-3-deoxy-D-manno-octulosonate <=> KDO2-lipid IVA + CMP (R05074, EC 2.4.99.13). Catalysed by 3-deoxy-D-manno-octulosonic-acid transferase: CFSAN001921_21825.
9. KDO2-lipid IVA <=> Lauroyl-KDO2-lipid IV(A). Dodecanoyl-[acyl-carrier protein] + KDO2-lipid IVA <=> Lauroyl-KDO2-lipid IV(A) + Acyl-carrier protein (R05146, EC 2.3.1.241). Catalysed by Kdo2-lipid IVA lauroyltransferase/acyltransferase: CFSAN001921_11400.
10. Lauroyl-KDO2-lipid IV(A) <=> KDO2-lipid A. Tetradecanoyl-[acp] + Lauroyl-KDO2-lipid IV(A) <=> KDO2-lipid A + Acyl-carrier protein (R05075, EC 2.3.1.243). Catalysed by lauroyl-Kdo2-lipid IVA myristoyltransferase: CFSAN001921_07620.

Glycolysis (Embden-Meyerhof pathway), glucose => pyruvate (module M00001, complete in this genome)
1. alpha-D-Glucose <=> alpha-D-Glucose 6-phosphate. ATP + alpha-D-Glucose <=> ADP + alpha-D-Glucose 6-phosphate (R01786, EC 2.7.1.2). Catalysed by glucokinase: glk (CFSAN001921_04760).
2. alpha-D-Glucose 6-phosphate <=> D-Fructose 6-phosphate. Reaction R13199 (pgi, CFSAN001921_03330), as in step 9 of module M00004.
3. D-Fructose 6-phosphate <=> D-Fructose 1,6-bisphosphate. ATP + D-Fructose 6-phosphate <=> ADP + D-Fructose 1,6-bisphosphate (R00756, EC 2.7.1.11). Catalysed by 6-phosphofructokinase 1: CFSAN001921_20110; 6-phosphofructokinase 2: CFSAN001921_10525.
4. D-Fructose 1,6-bisphosphate <=> Glycerone phosphate + D-Glyceraldehyde 3-phosphate (R01068, EC 4.1.2.13). Catalysed by fructose-bisphosphate aldolase, class II: CFSAN001921_01690; fructose-bisphosphate aldolase, class I: CFSAN001921_06085.
5. Glycerone phosphate <=> D-Glyceraldehyde 3-phosphate. D-Glyceraldehyde 3-phosphate <=> Glycerone phosphate (R01015, EC 5.3.1.1). Catalysed by triosephosphate isomerase (TIM): CFSAN001921_20015.
6. D-Glyceraldehyde 3-phosphate <=> 3-Phospho-D-glyceroyl phosphate. D-Glyceraldehyde 3-phosphate + Orthophosphate + NAD+ <=> 3-Phospho-D-glyceroyl phosphate + NADH + H+ (R01061, EC 1.2.1.12). Catalysed by glyceraldehyde 3-phosphate dehydrogenase (phosphorylating): CFSAN001921_10705.
7. 3-Phospho-D-glyceroyl phosphate <=> 3-Phospho-D-glycerate. ATP + 3-Phospho-D-glycerate <=> ADP + 3-Phospho-D-glyceroyl phosphate (R01512, EC 2.7.2.3). Catalysed by phosphoglycerate kinase: CFSAN001921_01685.
8. 3-Phospho-D-glycerate <=> 2-Phospho-D-glycerate. 2-Phospho-D-glycerate <=> 3-Phospho-D-glycerate (R01518, EC 5.4.2.11, 5.4.2.12). Catalysed by 2,3-bisphosphoglycerate-dependent phosphoglycerate mutase: gpmA (CFSAN001921_13165); 2,3-bisphosphoglycerate-independent phosphoglycerate mutase: CFSAN001921_21925; 2,3-bisphosphoglycerate-dependent phosphoglycerate mutase: CFSAN001921_17500.
9. 2-Phospho-D-glycerate <=> Phosphoenolpyruvate. 2-Phospho-D-glycerate <=> Phosphoenolpyruvate + H2O (R00658, EC 4.2.1.11). Catalysed by enolase 1/2/3: eno (CFSAN001921_02315).
10. Phosphoenolpyruvate <=> Pyruvate. ATP + Pyruvate <=> ADP + Phosphoenolpyruvate (R00200, EC 2.7.1.40). Catalysed by pyruvate kinase: CFSAN001921_07625, CFSAN001921_10255.

Lysine biosynthesis, succinyl-DAP pathway, aspartate => lysine (module M00016, complete in this genome)
1. L-Aspartate <=> 4-Phospho-L-aspartate. ATP + L-Aspartate <=> ADP + 4-Phospho-L-aspartate (R00480, EC 2.7.2.4). Catalysed by aspartate kinase: CFSAN001921_19315; bifunctional aspartokinase / homoserine dehydrogenase 1: thrA (CFSAN001921_17425); bifunctional aspartokinase / homoserine dehydrogenase 2: metL (CFSAN001921_19910).
2. 4-Phospho-L-aspartate <=> L-Aspartate 4-semialdehyde. L-Aspartate 4-semialdehyde + Orthophosphate + NADP+ <=> 4-Phospho-L-aspartate + NADPH + H+ (R02291, EC 1.2.1.11). Catalysed by aspartate-semialdehyde dehydrogenase: CFSAN001921_22750.
3. L-Aspartate 4-semialdehyde <=> (2S,4S)-4-Hydroxy-2,3,4,5-tetrahydrodipicolinate. L-Aspartate 4-semialdehyde + Pyruvate <=> (2S,4S)-4-Hydroxy-2,3,4,5-tetrahydrodipicolinate + H2O (R10147, EC 4.3.3.7). Catalysed by 4-hydroxy-tetrahydrodipicolinate synthase: CFSAN001921_04320.
4. (2S,4S)-4-Hydroxy-2,3,4,5-tetrahydrodipicolinate <=> 2,3,4,5-Tetrahydrodipicolinate. 2,3,4,5-Tetrahydrodipicolinate + NAD+ + H2O <=> (2S,4S)-4-Hydroxy-2,3,4,5-tetrahydrodipicolinate + NADH + H+ (R04198, EC 1.17.1.8). Catalysed by 4-hydroxy-tetrahydrodipicolinate reductase: CFSAN001921_17100. Alternatively: 2,3,4,5-Tetrahydrodipicolinate + NADP+ + H2O <=> (2S,4S)-4-Hydroxy-2,3,4,5-tetrahydrodipicolinate + NADPH + H+ (R04199, EC 1.17.1.8). Catalysed by 4-hydroxy-tetrahydrodipicolinate reductase: CFSAN001921_17100.
5. 2,3,4,5-Tetrahydrodipicolinate <=> N-Succinyl-2-L-amino-6-oxoheptanedioate. Succinyl-CoA + 2,3,4,5-Tetrahydrodipicolinate + H2O <=> CoA + N-Succinyl-2-L-amino-6-oxoheptanedioate (R04365, EC 2.3.1.117). Catalysed by 2,3,4,5-tetrahydropyridine-2,6-dicarboxylate N-succinyltransferase: dapD (CFSAN001921_16340).
6. N-Succinyl-2-L-amino-6-oxoheptanedioate <=> N-Succinyl-LL-2,6-diaminoheptanedioate. N-Succinyl-LL-2,6-diaminoheptanedioate + 2-Oxoglutarate <=> N-Succinyl-2-L-amino-6-oxoheptanedioate + L-Glutamate (R04475, EC 2.6.1.17). Catalysed by acetylornithine/N-succinyldiaminopimelate aminotransferase: argD (CFSAN001921_23105).
7. N-Succinyl-LL-2,6-diaminoheptanedioate <=> LL-2,6-Diaminoheptanedioate. N-Succinyl-LL-2,6-diaminoheptanedioate + H2O <=> Succinate + LL-2,6-Diaminoheptanedioate (R02734, EC 3.5.1.18). Catalysed by succinyl-diaminopimelate desuccinylase: CFSAN001921_04350.
8. LL-2,6-Diaminoheptanedioate <=> meso-2,6-Diaminoheptanedioate (R02735, EC 5.1.1.7). Catalysed by diaminopimelate epimerase: dapF (CFSAN001921_20700).
9. meso-2,6-Diaminoheptanedioate <=> L-Lysine. meso-2,6-Diaminoheptanedioate <=> L-Lysine + CO2 (R00451, EC 4.1.1.20). Catalysed by diaminopimelate decarboxylase: CFSAN001921_02000.

Methionine biosynthesis, aspartate => homoserine => methionine (module M00017, complete in this genome)
1. L-Aspartate <=> 4-Phospho-L-aspartate. Reaction R00480 (CFSAN001921_19315, thrA, metL), as in step 1 of module M00016.
2. 4-Phospho-L-aspartate <=> L-Aspartate 4-semialdehyde. Reaction R02291 (CFSAN001921_22750), as in step 2 of module M00016.
3. L-Aspartate 4-semialdehyde <=> L-Homoserine. L-Homoserine + NAD+ <=> L-Aspartate 4-semialdehyde + NADH + H+ (R01773, EC 1.1.1.3). Catalysed by bifunctional aspartokinase / homoserine dehydrogenase 1: thrA; bifunctional aspartokinase / homoserine dehydrogenase 2: metL. Alternatively: L-Homoserine + NADP+ <=> L-Aspartate 4-semialdehyde + NADPH + H+ (R01775, EC 1.1.1.3). Catalysed by bifunctional aspartokinase / homoserine dehydrogenase 1: thrA; bifunctional aspartokinase / homoserine dehydrogenase 2: metL.
4. L-Homoserine <=> O-Succinyl-L-homoserine. Succinyl-CoA + L-Homoserine <=> CoA + O-Succinyl-L-homoserine (R01777, EC 2.3.1.46). Catalysed by homoserine O-succinyltransferase/O-acetyltransferase: CFSAN001921_19515.
5. O-Succinyl-L-homoserine <=> L-Cystathionine. O-Succinyl-L-homoserine + L-Cysteine <=> L-Cystathionine + Succinate (R03260, EC 2.5.1.48). Catalysed by cystathionine gamma-synthase: CFSAN001921_19915.
6. From the product of step 3: L-Homoserine <=> O-Phospho-L-homoserine. ATP + L-Homoserine <=> ADP + O-Phospho-L-homoserine (R01771, EC 2.7.1.39). Catalysed by homoserine kinase: CFSAN001921_17420.
7. O-Phospho-L-homoserine <=> L-Cystathionine. Reaction R13363. No gene is listed for this step.
8. L-Cystathionine <=> L-Homocysteine. L-Cystathionine + H2O <=> L-Homocysteine + Ammonia + Pyruvate (R01286, EC 4.4.1.13). Catalysed by cysteine-S-conjugate beta-lyase: CFSAN001921_01210; cysteine-S-conjugate beta-lyase: CFSAN001921_09320.
9. L-Homocysteine <=> L-Methionine. 5-Methyltetrahydrofolate + L-Homocysteine <=> Tetrahydrofolate + L-Methionine (R00946, EC 2.1.1.13). Catalysed by 5-methyltetrahydrofolate--homocysteine methyltransferase: metH (CFSAN001921_19480). Alternatively: 5-Methyltetrahydropteroyltri-L-glutamate + L-Homocysteine <=> Tetrahydropteroyltri-L-glutamate + L-Methionine (R04405, EC 2.1.1.14). Catalysed by 5-methyltetrahydropteroyltriglutamate--homocysteine methyltransferase: CFSAN001921_20605.

Cobalamin biosynthesis, cobyrinate a,c-diamide => cobalamin (module M00122, complete in this genome)
1. Cob(II)yrinate a,c diamide <=> Adenosyl cobyrinate a,c diamide. 2 ATP + 2 Cob(II)yrinate a,c diamide + [Reduced NADPH---hemoprotein reductase] <=> 2 Triphosphate + 2 Adenosyl cobyrinate a,c diamide + [Oxidized NADPH---hemoprotein reductase] (R12184, EC 2.5.1.17). Catalysed by cob(I)alamin adenosyltransferase: CFSAN001921_08490.
2. Adenosyl cobyrinate a,c diamide <=> Adenosyl cobyrinate hexaamide. Adenosyl cobyrinate a,c diamide + 4 L-Glutamine + 4 ATP + 4 H2O <=> Adenosyl cobyrinate hexaamide + 4 L-Glutamate + 4 Orthophosphate + 4 ADP (R05225, EC 6.3.5.10). Catalysed by adenosylcobyric acid synthase: CFSAN001921_06690.
3. Adenosyl cobyrinate hexaamide <=> Adenosyl cobinamide. ATP + Adenosyl cobyrinate hexaamide + (R)-1-Aminopropan-2-ol <=> ADP + Orthophosphate + Adenosyl cobinamide (R07302, EC 6.3.1.10). Catalysed by adenosylcobinamide-phosphate synthase: CFSAN001921_06615.
4. Adenosyl cobinamide <=> Adenosyl cobinamide phosphate. Adenosyl cobinamide + ATP <=> Adenosyl cobinamide phosphate + ADP (R05221, EC 2.7.1.156). Catalysed by adenosylcobinamide kinase / adenosylcobinamide-phosphate guanylyltransferase: cobU (CFSAN001921_06695). Alternatively: Adenosyl cobinamide + GTP <=> Adenosyl cobinamide phosphate + GDP (R06558, EC 2.7.1.156). Catalysed by adenosylcobinamide kinase / adenosylcobinamide-phosphate guanylyltransferase: cobU.
Alternative to steps 3-4: Adenosyl cobyrinate hexaamide <=> Adenosyl cobinamide phosphate. Adenosyl cobyrinate hexaamide + D-1-Aminopropan-2-ol O-phosphate + ATP <=> Adenosyl cobinamide phosphate + ADP + Orthophosphate (R06529, EC 6.3.1.10). Catalysed by adenosylcobinamide-phosphate synthase: CFSAN001921_06615.
5. Adenosyl cobinamide phosphate <=> Adenosine-GDP-cobinamide. Adenosyl cobinamide phosphate + GTP <=> Adenosine-GDP-cobinamide + Diphosphate (R05222, EC 2.7.7.62). Catalysed by adenosylcobinamide kinase / adenosylcobinamide-phosphate guanylyltransferase: cobU.
6. New starting compound: Dimethylbenzimidazole <=> N1-(5-Phospho-alpha-D-ribosyl)-5,6-dimethylbenzimidazole. Nicotinate D-ribonucleotide + Dimethylbenzimidazole <=> Nicotinate + N1-(5-Phospho-alpha-D-ribosyl)-5,6-dimethylbenzimidazole + H+ (R04148, EC 2.4.2.21). Catalysed by nicotinate-nucleotide--dimethylbenzimidazole phosphoribosyltransferase: cobT (CFSAN001921_06705).
7. N1-(5-Phospho-alpha-D-ribosyl)-5,6-dimethylbenzimidazole <=> alpha-Ribazole. N1-(5-Phospho-alpha-D-ribosyl)-5,6-dimethylbenzimidazole + H2O <=> alpha-Ribazole + Orthophosphate (R04594, EC 3.1.3.73). Catalysed by alpha-ribazole phosphatase: CFSAN001921_13815.
8. Adenosine-GDP-cobinamide + alpha-Ribazole <=> Cobamide coenzyme. Cobamide coenzyme + GMP <=> Adenosine-GDP-cobinamide + alpha-Ribazole (R05223, EC 2.7.8.26). Catalysed by adenosylcobinamide-GDP ribazoletransferase: cobS (CFSAN001921_06700).

Pimeloyl-ACP biosynthesis, BioC-BioH pathway, malonyl-ACP => pimeloyl-ACP (module M00572, complete in this genome)
1. Malonyl-[acyl-carrier protein] <=> Malonyl-[acp] methyl ester. S-Adenosyl-L-methionine + Malonyl-[acyl-carrier protein] <=> S-Adenosyl-L-homocysteine + Malonyl-[acp] methyl ester (R09543, EC 2.1.1.197). Catalysed by malonyl-CoA O-methyltransferase: CFSAN001921_13045.
2. Malonyl-[acp] methyl ester <=> 3-Ketoglutaryl-[acp] methyl ester. Malonyl-[acp] methyl ester + Malonyl-[acyl-carrier protein] <=> 3-Ketoglutaryl-[acp] methyl ester + CO2 + Acyl-carrier protein (R10115, EC 2.3.1.179, 2.3.1.41). Catalysed by 3-oxoacyl-[acyl-carrier-protein] synthase I: CFSAN001921_04895; 3-oxoacyl-[acyl-carrier-protein] synthase II: CFSAN001921_11190.
3. 3-Ketoglutaryl-[acp] methyl ester <=> 3-Hydroxyglutaryl-[acp] methyl ester. 3-Ketoglutaryl-[acp] methyl ester + NADPH + H+ <=> 3-Hydroxyglutaryl-[acp] methyl ester + NADP+ (R10116, EC 1.1.1.100). Catalysed by 3-oxoacyl-[acyl-carrier protein] reductase: fabG.
4. 3-Hydroxyglutaryl-[acp] methyl ester <=> Enoylglutaryl-[acp] methyl ester. 3-Hydroxyglutaryl-[acp] methyl ester <=> Enoylglutaryl-[acp] methyl ester + H2O (R10117, EC 4.2.1.59). Catalysed by 3-hydroxyacyl-[acyl-carrier-protein] dehydratase: CFSAN001921_16270.
5. Enoylglutaryl-[acp] methyl ester <=> Glutaryl-[acp] methyl ester. Enoylglutaryl-[acp] methyl ester + NADPH + H+ <=> Glutaryl-[acp] methyl ester + NADP+ (R10118, EC 1.3.1.10). Catalysed by enoyl-[acyl-carrier protein] reductase I: CFSAN001921_08595.
6. Glutaryl-[acp] methyl ester <=> 3-Ketopimeloyl-[acp] methyl ester. Glutaryl-[acp] methyl ester + Malonyl-[acyl-carrier protein] <=> 3-Ketopimeloyl-[acp] methyl ester + CO2 + Acyl-carrier protein (R10119, EC 2.3.1.179, 2.3.1.41). Catalysed by 3-oxoacyl-[acyl-carrier-protein] synthase I: CFSAN001921_04895; 3-oxoacyl-[acyl-carrier-protein] synthase II: CFSAN001921_11190.
7. 3-Ketopimeloyl-[acp] methyl ester <=> 3-Hydroxypimeloyl-[acp] methyl ester. 3-Ketopimeloyl-[acp] methyl ester + NADPH + H+ <=> 3-Hydroxypimeloyl-[acp] methyl ester + NADP+ (R10120, EC 1.1.1.100). Catalysed by 3-oxoacyl-[acyl-carrier protein] reductase: fabG.
8. 3-Hydroxypimeloyl-[acp] methyl ester <=> Enoylpimeloyl-[acp] methyl ester. 3-Hydroxypimeloyl-[acp] methyl ester <=> Enoylpimeloyl-[acp] methyl ester + H2O (R10121, EC 4.2.1.59). Catalysed by 3-hydroxyacyl-[acyl-carrier-protein] dehydratase: CFSAN001921_16270.
9. Enoylpimeloyl-[acp] methyl ester <=> Pimeloyl-[acyl-carrier protein] methyl ester. Enoylpimeloyl-[acp] methyl ester + NADPH + H+ <=> Pimeloyl-[acyl-carrier protein] methyl ester + NADP+ (R10122, EC 1.3.1.10). Catalysed by enoyl-[acyl-carrier protein] reductase I: CFSAN001921_08595.
10. Pimeloyl-[acyl-carrier protein] methyl ester <=> Pimeloyl-[acyl-carrier protein]. Pimeloyl-[acyl-carrier protein] methyl ester + H2O <=> Pimeloyl-[acyl-carrier protein] + Methanol (R09725, EC 3.1.1.85). Catalysed by pimeloyl-[acyl-carrier protein] methyl ester esterase: CFSAN001921_22900.

Riboflavin biosynthesis, plants and bacteria, GTP => riboflavin/FMN/FAD (module M00125, complete in this genome)
1. GTP <=> 2,5-Diamino-6-(5-phospho-D-ribosylamino)pyrimidin-4(3H)-one. GTP + 4 H2O <=> Formate + 2,5-Diamino-6-(5-phospho-D-ribosylamino)pyrimidin-4(3H)-one + 2 Orthophosphate (R00425, EC 3.5.4.25). Catalysed by GTP cyclohydrolase II: ribA (CFSAN001921_08535).
2. 2,5-Diamino-6-(5-phospho-D-ribosylamino)pyrimidin-4(3H)-one <=> 5-Amino-6-(5'-phosphoribosylamino)uracil. 2,5-Diamino-6-(5-phospho-D-ribosylamino)pyrimidin-4(3H)-one + H2O <=> 5-Amino-6-(5'-phosphoribosylamino)uracil + Ammonia (R03459, EC 3.5.4.26). Catalysed by diaminohydroxyphosphoribosylaminopyrimidine deaminase / 5-amino-6-(5-phosphoribosylamino)uracil reductase: ribD (CFSAN001921_14955).
3. 5-Amino-6-(5'-phosphoribosylamino)uracil <=> 5-Amino-6-(5'-phospho-D-ribitylamino)uracil. 5-Amino-6-(5'-phospho-D-ribitylamino)uracil + NADP+ <=> 5-Amino-6-(5'-phosphoribosylamino)uracil + NADPH + H+ (R03458, EC 1.1.1.193). Catalysed by diaminohydroxyphosphoribosylaminopyrimidine deaminase / 5-amino-6-(5-phosphoribosylamino)uracil reductase: ribD.
